D-Alanine metabolism in Rickettsia rickettsii str. Hlp#2
Subsystem of Path2Models BMID000000141753, a genome-scale metabolic model of Rickettsia rickettsii str. Hlp#2. It holds 2 reactions and 2 genes.
The model assigns no subsystems; reactions are grouped by the KEGG pathway of their KEGG reaction, so a group may be only a fragment of its pathway. Arrows are two-way because the pipeline did not curate directions.

1. D-alanine:D-alanine ligase (ADP-forming), EC 6.3.2.4
   H(+) + D-alanyl-D-alanine + ADP + phosphate <=> 2 D-alanine zwitterion + ATP  (intracellular)
   Genes: RPK_01865

2. alanine racemase, EC 5.1.1.1
   D-alanine zwitterion <=> L-alanine zwitterion  (intracellular)
   Genes: RPK_00705

Genes: RPK_01865, RPK_00705